Efferocytosis - Sphingobium sp. EP60837
KEGG pathway sphb04148
Organism: Sphingobium sp. EP60837 (Prokaryotes > Bacteria > Alphaproteobacteria > Sphingobium)
The steps and any description are KEGG's general ones. This genome's genes are matched to them by orthology.
Class: Cellular Processes > Transport and catabolism

Genes:
* odc1 (EP837_00146): Ornithine decarboxylase [K01581; EC 4.1.1.17]
* rip1 (EP837_02037): Quinol--cytochrome-c reductase [K00411; EC 7.1.1.8]
